Vitamin B2 metabolism in Clostridium sp ASF356
Subsystem of AGORA2 Clostridium sp ASF356, a genome-scale metabolic model of Clostridium sp ASF356, version 2.01. It holds 9 reactions and 8 genes.

1. 3,4-Dihydroxy-2-butanone-4-phosphate synthase, EC 4.1.99.12
   D-ribulose 5-phosphate(2-) => 3,4-dihydroxy-2-butanone 4-phosphate + Formate + H+  (cytosol)
   Genes: C820_RS05390 and C820_RS05390

2. riboflavin synthase, EC 2.5.1.9
   4-(1-D-Ribitylamino)-5-aminouracil + 3,4-dihydroxy-2-butanone 4-phosphate => 6,7-Dimethyl-8-(1-D-ribityl)lumazine + 2 H2O + phosphate  (cytosol)
   Genes: C820_RS05385

3. riboflavin synthase, EC 2.5.1.9
   2 6,7-Dimethyl-8-(1-D-ribityl)lumazine => 4-(1-D-Ribitylamino)-5-aminouracil + Riboflavin  (cytosol)
   Genes: C820_RS05395

4. Riboflavin Kinase, EC 2.7.1.26
   ATP + Riboflavin => ADP + FMN + H+  (cytosol)
   Genes: C820_RS02815 and C820_RS02815

5. FMN Adenylyltransferase, EC 2.7.7.2
   ATP + FMN + H+ => FAD + Diphosphate  (cytosol)
   Genes: C820_RS02815 and C820_RS02815

6. GTP cyclohydrolase II, EC 3.5.4.25
   GTP + 3 H2O => 2,5-Diamino-6-hydroxy-4-(5-phosphoribosylamino)-pyrimidine + Formate + 2 H+ + Diphosphate  (cytosol)
   Genes: C820_RS05390

7. diaminohydroxyphosphoribosylaminopyrimidine deaminase, EC 3.5.4.26
   2,5-Diamino-6-hydroxy-4-(5-phosphoribosylamino)-pyrimidine + H2O + H+ => 5-Amino-6-(5-phosphoribosylamino)uracil + Ammonium  (cytosol)
   Genes: C820_RS05400 and C820_RS05400

8. 5-amino-6-(5-phosphoribosylamino)uracil reductase, EC 1.1.1.193
   5-Amino-6-(5-phosphoribosylamino)uracil + H+ + NADPH => 5-Amino-6-(5-phosphoribitylamino)uracil + NADP+  (cytosol)
   Genes: C820_RS05400

9. GTP diphosphokinase, EC 2.7.6.5
   ATP + GTP => AMP + Guanosine 3-diphosphate 5-triphosphate + H+  (cytosol)
   Genes: C820_RS04805 or (C820_RS01750 or C820_RS05230)

Genes: C820_RS05400, C820_RS05390, C820_RS02815, C820_RS04805, C820_RS01750, C820_RS05230, C820_RS05385, C820_RS05395